GCA_030296915.1 (dienerlab/2026_strain_course): sucrose biosynthesis III
Organism: an organism or community that the file does not name
4 reactions and 1 gene.

- D-glucose-6-phosphate <-> D-fructose-6-phosphate in the cytosol. D-glucose-6-phosphate aldose-ketose-isomerase (EC 5.3.1.9), encoded by AP028031_1_245.
- beta-D-Glucose 6-phosphate <-> D-fructose-6-phosphate in the cytosol. beta-D-Glucose 6-phosphate ketol-isomerase (EC 5.3.1.9), encoded by AP028031_1_245.
- D-glucose-6-phosphate <-> beta-D-Glucose 6-phosphate in the cytosol. alpha-D-Glucose 6-phosphate ketol-isomerase (EC 5.3.1.9), encoded by AP028031_1_245.
- 6-O-phosphonato-alpha-D-glucopyranose <-> 6-O-phosphonato-beta-D-fructofuranose in the cytosol. alpha-D-Glucose 6-phosphate ketol-isomerase (EC 5.3.1.9), encoded by AP028031_1_245.